One subsystem of AGORA2 Enterococcus faecium VRE 108, a genome-scale metabolic model of Enterococcus faecium VRE 108, version 2.01: 19 reactions and 2 genes.

1. isochorismate synthase, EC 5.4.99.6
   chorismate <=> Isochorismate  (cytosol)

2. 2 succinyl 6 hydroxy 2 4 cyclohexadiene 1 carboxylate synthase, EC 4.2.99.20, 2.2.1.9
   2-Oxoglutarate + H+ + Isochorismate <=> 2-Succinyl-6-hydroxy-2,4-cyclohexadiene-1-carboxylate + CO2 + Pyruvate  (cytosol)

3. O-succinylbenzoate-CoA synthase, EC 4.2.1.-
   2-Succinyl-6-hydroxy-2,4-cyclohexadiene-1-carboxylate => H2O + o-Succinylbenzoate  (cytosol)

4. o-succinylbenzoate-CoA ligase, EC 6.2.1.26
   ATP + CoA + o-Succinylbenzoate => AMP + Diphosphate + O-Succinylbenzoyl-CoA  (cytosol)

5. 1,4-dihydroxy-2-naphthoyl-CoA synthase
   H+ + O-Succinylbenzoyl-CoA => 1,4-Dihydroxy-2-naphthoyl-CoA + H2O  (cytosol)

6. 1,4-dihydroxy-2-naphthoyl-CoA hydrolase
   1,4-Dihydroxy-2-naphthoyl-CoA + H2O => CoA + 1,4-Dihydroxy-2-naphthoate + H+  (cytosol)

7. 1,4-dihydroxy-2-naphthoate octaprenyltransferase
   1,4-Dihydroxy-2-naphthoate + all-trans-Octaprenyl diphosphate => 2-Demethylmenaquinone 8 + CO2 + H+ + Diphosphate  (cytosol)
   Genes: 1157472.3.889.peg

8. S-adenosylmethione:2-demthylmenaquinone methyltransferase (menaquinone 8)
   2-Demethylmenaquinone 8 + S-Adenosyl-L-methionine <=> S-Adenosyl-L-homocysteine + H+ + Menaquinone 8  (cytosol)

9. S-adenosylmethione,2-demthylmenaquinone methyltransferase (menaquinone 7)
   S-Adenosyl-L-homocysteine + Menaquinol 7 + NADP+ => 2-Demethylmenaquinone 7 + S-Adenosyl-L-methionine + NADPH  (cytosol)

10. 1,4-dihydroxy-2-naphthoate polyprenyltransferase, EC 2.5.1.74
   2-Demethylmenaquinone 7 + CO2 + NADH + Diphosphate => 1,4-Dihydroxy-2-naphthoate + all-trans-Heptaprenyl diphosphate + NAD+  (cytosol)

11. 1,4-dihydroxy-2-naphthoate octaprenyltransferase, EC 2.5.1.74
   1,4-Dihydroxy-2-naphthoate + H+ + all-trans-Octaprenyl diphosphate => 2-Demethylmenaquinol 8 + CO2 + Diphosphate  (cytosol)

12. S-adenosylmethione:2-demthylmenaquinole methyltransferase (menaquinone 8), EC 2.1.1.163
   2-Demethylmenaquinol 8 + S-Adenosyl-L-methionine => S-Adenosyl-L-homocysteine + H+ + Menaquinol 8  (cytosol)

13. 3-Dimethylubiquinonol 3-methyltransferase, EC 2.1.1.64
   2-Octaprenyl-3-methyl-5-hydroxy-6-methoxy-1,4-benzoquinol + S-Adenosyl-L-methionine => S-Adenosyl-L-homocysteine + H+ + Ubiquinol-8  (cytosol)

14. 2-Octaprenyl-6-methoxy-benzoquinol methylase, EC 2.1.1.201
   2-Octaprenyl-6-methoxy-1,4-benzoquinol + S-Adenosyl-L-methionine => 2-Octaprenyl-3-methyl-6-methoxy- 1,4-benzoquinol + S-Adenosyl-L-homocysteine + H+  (cytosol)

15. 2-Octaprenyl-3-methyl-6-methoxy-1,4-benzoquinol hydroxylase (anaerobic), EC 1.14.13.-
   2-Octaprenyl-3-methyl-6-methoxy- 1,4-benzoquinol + 2 ATP + 3 H2O + NAD+ => 2-Octaprenyl-3-methyl-5-hydroxy-6-methoxy-1,4-benzoquinol + 2 ADP + 3 H+ + NADH + 2 phosphate  (cytosol)

16. naphthoate synthase, EC 4.1.3.36
   O-Succinylbenzoyl-CoA => CoA + 1,4-Dihydroxy-2-naphthoate  (cytosol)

17. 2-octaprenyl-6-methoxyphenol hydroxylase (anaerobic), EC 1.14.13.-
   2-Octaprenyl-6-methoxyphenol + 2 ATP + 3 H2O + NAD+ => 2-Octaprenyl-6-methoxy-1,4-benzoquinol + 2 ADP + 3 H+ + NADH + 2 phosphate  (cytosol)

18. Octaprenyl-hydroxybenzoate decarboxylase, EC 4.1.1.-
   3-Octaprenyl-4-hydroxybenzoate + H+ => 2-Octaprenylphenol + CO2  (cytosol)
   Genes: 1157472.3.384_6.peg

19. 2-Octaprenylphenol hydroxylase (anaerobic)
   2-Octaprenylphenol + 2 ATP + 3 H2O + NAD+ => 2-Octaprenyl-6-hydroxyphenol + 2 ADP + 3 H+ + NADH + 2 phosphate  (cytosol)

Subsystem: Ubiquinone and other terpenoid-quinone biosynthesis